Pathway: Cysteine and methionine metabolism - Bacillus pumilus SH-B9
KEGG pathway bpus00270
Organism: Bacillus pumilus SH-B9 (Prokaryotes > Bacteria > Bacilli > Bacillus)
Derived from the reference map by orthology, which does not show that the pathway is active here.
Class: Metabolism > Amino acid metabolism

Cysteine and methionine are sulfur-containing amino acids. Cysteine is synthesized from serine through different pathways in different organism groups. In bacteria and plants, cysteine is converted from serine (via acetylserine) by transfer of hydrogen sulfide. In animals, methionine-derived homocysteine is used as sulfur source and its condensation product with serine (cystathionine) is converted to cysteine. Cysteine is metabolized to pyruvate in multiple routes. Methionine is an essential amino acid, which animals cannot synthesize. In bacteria and plants, methionine is synthesized from aspartate. S-Adenosylmethionine (SAM), synthesized from methionine and ATP, is a methyl group donor in many important transfer reactions including DNA methylation for regulation of gene expression. SAM may also be used to regenerate methionine in the methionine salvage pathway.

Methionine salvage pathway (module M00034, complete in this genome):
(1) L-Methionine => S-Adenosyl-L-methionine. Orthophosphate + Diphosphate + S-Adenosyl-L-methionine <=> ATP + L-Methionine + H2O (R00177, EC 2.5.1.6). Catalysed by S-adenosylmethionine synthetase: UP12_13740.
(2) S-Adenosyl-L-methionine => S-Adenosylmethioninamine. S-Adenosyl-L-methionine + H+ <=> S-Adenosylmethioninamine + CO2 (R00178, EC 4.1.1.50). Catalysed by S-adenosylmethionine decarboxylase: UP12_13035.
(3) S-Adenosylmethioninamine => 5'-Methylthioadenosine. S-Adenosylmethioninamine + Putrescine <=> 5'-Methylthioadenosine + Spermidine (R01920, EC 2.5.1.16). Catalysed by spermidine synthase: UP12_17460.
(4) 5'-Methylthioadenosine => 5-Methylthio-D-ribose. 5'-Methylthioadenosine + H2O <=> Adenine + 5-Methylthio-D-ribose (R01401, EC 3.2.2.9). Catalysed by adenosylhomocysteine nucleosidase: UP12_11895.
(5) 5-Methylthio-D-ribose => S-Methyl-5-thio-D-ribose 1-phosphate. ATP + 5-Methylthio-D-ribose <=> ADP + S-Methyl-5-thio-D-ribose 1-phosphate (R04143, EC 2.7.1.100). Catalysed by 5-methylthioribose kinase: mtnK (UP12_06560).
  Alternative to steps 4-5: 5'-Methylthioadenosine => S-Methyl-5-thio-D-ribose 1-phosphate. 5'-Methylthioadenosine + Orthophosphate <=> Adenine + S-Methyl-5-thio-D-ribose 1-phosphate (R01402, EC 2.4.2.28). Catalysed by purine-nucleoside/S-methyl-5'-thioadenosine phosphorylase / adenosine deaminase: UP12_07480.
(6) S-Methyl-5-thio-D-ribose 1-phosphate <=> S-Methyl-5-thio-D-ribulose 1-phosphate (R04420, EC 5.3.1.23). Catalysed by methylthioribose-1-phosphate isomerase: mtnA (UP12_06555).
(7) S-Methyl-5-thio-D-ribulose 1-phosphate => 2,3-Diketo-5-methylthiopentyl-1-phosphate. S-Methyl-5-thio-D-ribulose 1-phosphate <=> 2,3-Diketo-5-methylthiopentyl-1-phosphate + H2O (R07392, EC 4.2.1.109). Catalysed by methylthioribulose-1-phosphate dehydratase: mtnB (UP12_06580).
(8) 2,3-Diketo-5-methylthiopentyl-1-phosphate <=> 2-Hydroxy-3-keto-5-methylthiopentenyl-1-phosphate (R07393, EC 5.3.2.5). Catalysed by 2,3-diketo-5-methylthiopentyl-1-phosphate enolase: mtnW (UP12_06570).
(9) 2-Hydroxy-3-keto-5-methylthiopentenyl-1-phosphate => 1,2-Dihydroxy-5-(methylthio)pent-1-en-3-one. 2-Hydroxy-3-keto-5-methylthiopentenyl-1-phosphate + H2O <=> 1,2-Dihydroxy-5-(methylthio)pent-1-en-3-one + Orthophosphate (R07394, EC 3.1.3.87). Catalysed by 2-hydroxy-3-keto-5-methylthiopentenyl-1-phosphate phosphatase: mtnX (UP12_06575).
(10) 1,2-Dihydroxy-5-(methylthio)pent-1-en-3-one => 4-Methylthio-2-oxobutanoic acid. 1,2-Dihydroxy-5-(methylthio)pent-1-en-3-one + Oxygen <=> 4-Methylthio-2-oxobutanoic acid + Formate (R07364, EC 1.13.11.54). Catalysed by 1,2-dihydroxy-3-keto-5-methylthiopentene dioxygenase: UP12_06585.
(11) 4-Methylthio-2-oxobutanoic acid <=> L-Methionine. L-Glutamine + 4-Methylthio-2-oxobutanoic acid <=> 2-Oxoglutaramate + L-Methionine (R12507, EC 2.6.1.117). Catalysed by L-glutamine---4-(methylsulfanyl)-2-oxobutanoate aminotransferase: UP12_06565.

Methionine biosynthesis, aspartate => homoserine => methionine (module M00017, complete in this genome):
(1) L-Aspartate => 4-Phospho-L-aspartate. ATP + L-Aspartate <=> ADP + 4-Phospho-L-aspartate (R00480, EC 2.7.2.4). Catalysed by aspartate kinase: UP12_08200, UP12_12835, UP12_02140.
(2) 4-Phospho-L-aspartate => L-Aspartate 4-semialdehyde. L-Aspartate 4-semialdehyde + Orthophosphate + NADP+ <=> 4-Phospho-L-aspartate + NADPH + H+ (R02291, EC 1.2.1.11). Catalysed by aspartate-semialdehyde dehydrogenase: UP12_08195.
(3) L-Aspartate 4-semialdehyde <=> L-Homoserine. L-Homoserine + NAD+ <=> L-Aspartate 4-semialdehyde + NADH + H+ (R01773, EC 1.1.1.3). Catalysed by homoserine dehydrogenase: UP12_15190. Alternatively: L-Homoserine + NADP+ <=> L-Aspartate 4-semialdehyde + NADPH + H+ (R01775, EC 1.1.1.3). Catalysed by homoserine dehydrogenase: UP12_15190.
(4) L-Homoserine <=> O-Succinyl-L-homoserine. Succinyl-CoA + L-Homoserine <=> CoA + O-Succinyl-L-homoserine (R01777, EC 2.3.1.46). Catalysed by homoserine O-succinyltransferase/O-acetyltransferase: UP12_09835.
(5) O-Succinyl-L-homoserine => L-Cystathionine. O-Succinyl-L-homoserine + L-Cysteine <=> L-Cystathionine + Succinate (R03260, EC 2.5.1.48). Catalysed by cystathionine gamma-synthase: UP12_05925.
(6) From the product of step 3: L-Homoserine => O-Phospho-L-homoserine. ATP + L-Homoserine <=> ADP + O-Phospho-L-homoserine (R01771, EC 2.7.1.39). Catalysed by homoserine kinase: UP12_15180.
(7) O-Phospho-L-homoserine => L-Cystathionine. Reaction R13363. No gene is listed for this step.
(8) L-Cystathionine => L-Homocysteine. L-Cystathionine + H2O <=> L-Homocysteine + Ammonia + Pyruvate (R01286, EC 4.4.1.13). Catalysed by cysteine-S-conjugate beta-lyase: UP12_05930; cysteine-S-conjugate beta-lyase: UP12_14835.
(9) L-Homocysteine => L-Methionine. 5-Methyltetrahydrofolate + L-Homocysteine <=> Tetrahydrofolate + L-Methionine (R00946, EC 2.1.1.13). Catalysed by 5-methyltetrahydrofolate--homocysteine methyltransferase: UP12_05485; methionine synthase / methylenetetrahydrofolate reductase (NADH): UP12_05490. Alternatively: 5-Methyltetrahydropteroyltri-L-glutamate + L-Homocysteine <=> Tetrahydropteroyltri-L-glutamate + L-Methionine (R04405, EC 2.1.1.14). Catalysed by 5-methyltetrahydropteroyltriglutamate--homocysteine methyltransferase: UP12_06415.

Cysteine biosynthesis, methionine => cysteine (module M00609, complete in this genome):
(1) L-Methionine => S-Adenosyl-L-methionine. Reaction R00177 (UP12_13740), as in step 1 of module M00034.
(2) S-Adenosyl-L-methionine <=> S-Adenosyl-L-homocysteine (R10404, EC 2.1.1.-). Catalysed by putative AdoMet-dependent methyltransferase: UP12_11900.
(3) S-Adenosyl-L-homocysteine => S-Ribosyl-L-homocysteine. S-Adenosyl-L-homocysteine + H2O <=> S-Ribosyl-L-homocysteine + Adenine (R00194, EC 3.2.2.9). Catalysed by adenosylhomocysteine nucleosidase: UP12_11895.
(4) S-Ribosyl-L-homocysteine => L-Homocysteine. S-Ribosyl-L-homocysteine <=> (S)-4,5-Dihydroxypentane-2,3-dione + L-Homocysteine (R01291, EC 4.4.1.21). Catalysed by S-ribosylhomocysteine lyase: UP12_13840.
(5) L-Homocysteine => L-Cystathionine. O-Acetyl-L-serine + L-Homocysteine <=> L-Cystathionine + Acetate (R10305, EC 2.5.1.134). Catalysed by cystathionine beta-synthase (O-acetyl-L-serine): UP12_11890.
(6) L-Cystathionine <=> L-Cysteine. L-Cystathionine + H2O <=> L-Cysteine + Ammonia + 2-Oxobutanoate (R01001, EC 4.4.1.1). Catalysed by cystathionine gamma-lyase / homocysteine desulfhydrase: UP12_11885.

Cysteine biosynthesis, serine => cysteine (module M00021, complete in this genome):
(1) L-Serine <=> O-Acetyl-L-serine. L-Serine + Acetyl-CoA <=> O-Acetyl-L-serine + CoA (R00586, EC 2.3.1.30). Catalysed by serine O-acetyltransferase: UP12_00615, UP12_05445.
(2) O-Acetyl-L-serine + Hydrogen sulfide => L-Cysteine. O-Acetyl-L-serine + Hydrogen sulfide <=> L-Cysteine + Acetate (R00897, EC 2.5.1.47). Catalysed by cysteine synthase: UP12_13525, UP12_00440.

Further reactions:
  S-Adenosyl-L-methionine => S-Adenosyl-L-homocysteine. S-Adenosyl-L-methionine + DNA cytosine <=> S-Adenosyl-L-homocysteine + 5-Methylcytosine in DNA (R04858, EC 2.1.1.37). Catalysed by DNA (cytosine-5)-methyltransferase 1: UP12_19520, UP12_12740.
  Methanethiol => L-Methionine. O-Acetyl-L-homoserine + Methanethiol <=> L-Methionine + Acetate (R00651, EC 2.5.1.49). Catalysed by O-acetylhomoserine (thiol)-lyase: UP12_04600.
  5'-Methylthioadenosine => 5'-S-Methyl-5'-thioinosine. 5'-Methylthioadenosine + H2O <=> 5'-S-Methyl-5'-thioinosine + Ammonia (R09660, EC 3.5.4.31). Catalysed by 5-methylthioadenosine/S-adenosylhomocysteine deaminase: UP12_13290.
  1,2-Dihydroxy-5-(methylthio)pent-1-en-3-one => 3-(Methylthio)propanoate. 1,2-Dihydroxy-5-(methylthio)pent-1-en-3-one + Oxygen <=> 3-(Methylthio)propanoate + Formate + CO (R07363, EC 1.13.11.53). Catalysed by 1,2-dihydroxy-3-keto-5-methylthiopentene dioxygenase: UP12_06585.
  L-Homocysteine => L-Methionine. S-Methyl-L-methionine + L-Homocysteine <=> 2 L-Methionine (R11063, EC 2.1.1.10). Catalysed by homocysteine S-methyltransferase: mmuM (UP12_01455).
  S-Inosyl-L-homocysteine => S-Adenosyl-L-homocysteine. S-Adenosyl-L-homocysteine + H2O <=> S-Inosyl-L-homocysteine + Ammonia (R00193, EC 3.5.4.28). Catalysed by 5-methylthioadenosine/S-adenosylhomocysteine deaminase: UP12_13290.
  L-Homoserine => O-Acetyl-L-homoserine. Acetyl-CoA + L-Homoserine <=> CoA + O-Acetyl-L-homoserine (R01776, EC 2.3.1.31). Catalysed by homoserine O-succinyltransferase/O-acetyltransferase: UP12_09835.
  O-Acetyl-L-homoserine => L-Homocysteine. O-Acetyl-L-homoserine + Hydrogen sulfide <=> L-Homocysteine + Acetate (R01287, EC 2.5.1.49). Catalysed by O-acetylhomoserine (thiol)-lyase: UP12_04600.
  O-Acetyl-L-homoserine => L-Homocysteine. O-Acetyl-L-homoserine + Thiosulfate + Thioredoxin + H+ <=> L-Homocysteine + Sulfite + Thioredoxin disulfide + Acetate (R02026). Catalysed by cystathionine gamma-synthase: UP12_05925; O-acetylhomoserine (thiol)-lyase: UP12_04600.
  O-Acetyl-L-homoserine => L-Cystathionine. O-Acetyl-L-homoserine + L-Cysteine <=> L-Cystathionine + Acetate (R03217, EC 2.5.1.48). Catalysed by cystathionine gamma-synthase: UP12_05925.
  O-Succinyl-L-homoserine => 2-Oxobutanoate. O-Succinyl-L-homoserine + H2O <=> 2-Oxobutanoate + Succinate + Ammonia (R00999, EC 2.5.1.48). Catalysed by cystathionine gamma-synthase: UP12_05925.
  2-Oxobutanoate <=> (S)-2-Aminobutanoate. (S)-2-Aminobutanoate + 2-Oxoglutarate <=> 2-Oxobutanoate + L-Glutamate (R10991, EC 2.6.1.42). Catalysed by branched-chain amino acid aminotransferase: UP12_17970, UP12_12435.
  O-Succinyl-L-homoserine => L-Homocysteine. O-Succinyl-L-homoserine + Hydrogen sulfide <=> L-Homocysteine + Succinate (R01288, EC 2.5.1.48). Catalysed by cystathionine gamma-synthase: UP12_05925.
  L-Cysteine <=> Pyruvate. L-Cysteine + H2O <=> Hydrogen sulfide + Pyruvate + Ammonia (R00782, EC 4.4.1.1, 4.4.1.13). Catalysed by cysteine-S-conjugate beta-lyase: UP12_05930; cysteine-S-conjugate beta-lyase: UP12_14835; cystathionine gamma-lyase / homocysteine desulfhydrase: UP12_11885.
  Mercaptopyruvate => 3-Mercaptolactate. 3-Mercaptolactate + NAD+ <=> Mercaptopyruvate + NADH + H+ (R03104, EC 1.1.1.27). Catalysed by L-lactate dehydrogenase: UP12_01715.
  L-Cystine => Thiocysteine. L-Cystine + H2O <=> Pyruvate + Ammonia + Thiocysteine (R02408, EC 4.4.1.1, 4.4.1.13). Catalysed by cysteine-S-conjugate beta-lyase: UP12_05930; cysteine-S-conjugate beta-lyase: UP12_14835; cystathionine gamma-lyase / homocysteine desulfhydrase: UP12_11885.
  L-Serine => Dehydroalanine. L-Serine <=> Dehydroalanine + H2O (R00590, EC 4.3.1.17). Catalysed by L-serine dehydratase: UP12_07720, UP12_07725.
  O-Phospho-L-serine <=> 3-Phosphonooxypyruvate. O-Phospho-L-serine + 2-Oxoglutarate <=> 3-Phosphonooxypyruvate + L-Glutamate (R04173, EC 2.6.1.52). Catalysed by phosphoserine aminotransferase: UP12_05105.
  3-Phosphonooxypyruvate <=> 3-Phospho-D-glycerate. 3-Phospho-D-glycerate + NAD+ <=> 3-Phosphonooxypyruvate + NADH + H+ (R01513, EC 1.1.1.95). Catalysed by D-3-phosphoglycerate dehydrogenase / 2-oxoglutarate reductase: UP12_10375.
  O-Phospho-L-serine => L-Cysteine. O-Phospho-L-serine + Hydrogen sulfide <=> L-Cysteine + Orthophosphate (R07274, EC 2.5.1.47). Catalysed by cysteine synthase: UP12_13525, UP12_00440.
  L-Methionine S-oxide => L-Methionine. L-Methionine + Thioredoxin disulfide + H2O <=> L-Methionine S-oxide + Thioredoxin (R02025, EC 1.8.4.14). Catalysed by L-methionine (R)-S-oxide reductase: UP12_13355.
  (2R)-3-Sulfolactate <=> 3-Sulfopyruvate. (2R)-3-Sulfolactate + NAD+ <=> 3-Sulfopyruvate + NADH + H+ (R07136, EC 1.1.1.37). Catalysed by malate dehydrogenase: UP12_13075.

Modules complete in this genome:
  Cysteine biosynthesis, serine => cysteine (M00021)
  Methionine salvage pathway (M00034)
  Methionine biosynthesis, aspartate => homoserine => methionine (M00017)
  Cysteine biosynthesis, methionine => cysteine (M00609)
